One subsystem of Gut microbiome atlas model msp_0096, a genome-scale metabolic model of Bacteroides sp. CAG:443 (metagenomic species pangenome msp_0096): 11 reactions.
The model file names no subsystems; reactions are grouped by the subsystem or pathway that their identifiers have in BiGG, VMH, KEGG or MetaCyc, so a group may be only a fragment of its pathway.

reaction | equation | compartment | EC | gene rule | PMID
(R)-2-Methyl-3-oxopropanoyl-CoA CoA-carbonylmutase | L-methylmalonyl-CoA ⇌ Succinyl-CoA | cytosol | 5.4.99.2 | - | -
L-Leucine:2-oxoglutarate aminotransferase | 2-Oxoglutarate + L-Leucine ⇌ L-Glutamate + 4MOP | cytosol | 2.6.1.42, 2.6.1.6, 2.6.1.67 | - | -
L-Valine:2-oxoglutarate aminotransferase | 2-Oxoglutarate + L-Valine ⇌ L-Glutamate + 3-Methyl-2-oxobutanoate | cytosol | 2.6.1.42, 2.6.1.6 | - | -
L-Isoleucine:2-oxoglutarate aminotransferase | 2-Oxoglutarate + L-Isoleucine ⇌ L-Glutamate + 3MOP | cytosol | 2.6.1.42 | - | -
Propanoyl-CoA:carbon-dioxide ligase (ADP-forming) | ATP + Propionyl-CoA + H2CO3 → ADP + Phosphate + H+ + D-methylmalonyl-CoA | cytosol | 6.4.1.3 | - | -
(R)-2-Methyl-3-oxopropanoyl-CoA 2-epimerase | L-methylmalonyl-CoA ⇌ D-methylmalonyl-CoA | cytosol | 5.1.99.1 | - | -
3-Hydroxyisopentyl-CoA hydro-lyase | 3-Hydroxyisovaleryl-CoA → H2O + Dimethylacryloyl-CoA | cytosol | 4.2.1.17 | - | -
3-Methylbutanoyl-CoA:(acceptor) 2,3-oxidoreductase | FADH2 + Dimethylacryloyl-CoA → FAD + Isovaleryl-CoA | cytosol | 1.3.99.3, 1.3.99.10 | - | -
3-Methylcrotonoyl-CoA:carbon-dioxide ligase (ADP-forming) | ATP + H2CO3 + Dimethylacryloyl-CoA ⇌ ADP + Phosphate + H+ + 3-Methylglutaconyl-CoA | cytosol | 6.4.1.4 | - | -
(2S,3S)-3-Hydroxy-2-methylbutanoyl-CoA hydro-liase | 2-methyl-3-hydroxy-butyryl-CoA ⇌ H2O + Tiglyl-CoA | cytosol | 4.2.1.17 | - | -
(S)-3-Hydroxyisobutyryl-CoA hydro-lyase | H2O + Methacrylyl-CoA ⇌ (S)-3-Hydroxyisobutyryl-CoA | cytosol | 4.2.1.17 | - | -

Subsystem: Valine, leucine and isoleucine degradation